One subsystem of EMBL GEMs Serratia rubidaea 1122, a genome-scale metabolic model of Serratia rubidaea 1122: 24 reactions and 25 genes.
The model file names no subsystems; reactions are grouped by the subsystem or pathway that their identifiers have in BiGG, VMH, KEGG or MetaCyc, so a group may be only a fragment of its pathway.

1. Phosphoribosylaminoimidazole carboxylase (mutase rxn), EC 5.4.99.18
   5-amino-1-(5-phospho-D-ribosyl)imidazole-4-carboxylate ⇌ 5-phosphoribosyl-5-carboxyaminoimidazole  (cytosol)
   Genes: WP_061324783.1

2. Aspartate carbamoyltransferase, EC 2.1.3.2
   L-Aspartate + Carbamoyl phosphate → N-Carbamoyl-L-aspartate + H+ + Phosphate  (cytosol)
   Genes: WP_061321506.1 or (pyrI [WP_015670674_1] and WP_061321506.1)

3. Dihydroorotase, EC 3.5.2.3
   (S)-Dihydroorotate + H2O ⇌ N-Carbamoyl-L-aspartate + H+  (cytosol)
   Genes: WP_061324314.1

4. CTP synthase (glutamine), EC 6.3.4.2
   ATP + L-Glutamine + H2O + UTP → ADP + CTP + L-Glutamate + 2 H+ + Phosphate  (cytosol)
   Genes: pyrG [WP_054305142_1] or WP_061322035.1

5. Dihydoorotic acid dehydrogenase (quinone8)
   (S)-Dihydroorotate + Ubiquinone-8 → Orotate + Ubiquinol-8  (cytosol)
   Genes: WP_015671789.1

6. Orotate phosphoribosyltransferase, EC 2.4.2.10
   Orotidine 5'-phosphate + Diphosphate ⇌ Orotate + 5-Phospho-alpha-D-ribose 1-diphosphate  (cytosol)
   Genes: pyrE [WP_015962368_1]

7. Glutamine phosphoribosyldiphosphate amidotransferase, EC 2.4.2.14
   L-Glutamine + H2O + 5-Phospho-alpha-D-ribose 1-diphosphate → L-Glutamate + Diphosphate + 5-Phospho-beta-D-ribosylamine  (cytosol)
   Genes: WP_061322669.1

8. Phosphoribosylglycinamide synthase, EC 6.3.4.13
   ATP + Glycine + 5-Phospho-beta-D-ribosylamine ⇌ ADP + N1-(5-Phospho-D-ribosyl)glycinamide + H+ + Phosphate  (cytosol)
   Genes: purD [WP_054307174_1]

9. Phosphoribosylglycinamide formyltransferase, EC 2.1.2.2
   10-Formyltetrahydrofolate + N1-(5-Phospho-D-ribosyl)glycinamide ⇌ N2-Formyl-N1-(5-phospho-D-ribosyl)glycinamide + H+ + 5,6,7,8-Tetrahydrofolate  (cytosol)
   Genes: WP_061322588.1

10. Phosphoribosylformylglycinamidine synthase, EC 6.3.5.3
   ATP + N2-Formyl-N1-(5-phospho-D-ribosyl)glycinamide + L-Glutamine + H2O → ADP + 2-(Formamido)-N1-(5-phospho-D-ribosyl)acetamidine + L-Glutamate + H+ + Phosphate  (cytosol)
   Genes: WP_061322530.1

11. Phosphoribosylaminoimidazole synthase, EC 6.3.3.1
   ATP + 2-(Formamido)-N1-(5-phospho-D-ribosyl)acetamidine → ADP + 5-amino-1-(5-phospho-D-ribosyl)imidazole + 2 H+ + Phosphate  (cytosol)
   Genes: purM [WP_054306921_1]

12. Phosphoribosylaminoimidazole carboxylase, EC 6.3.4.18
   5-amino-1-(5-phospho-D-ribosyl)imidazole + ATP + Bicarbonate → 5-phosphoribosyl-5-carboxyaminoimidazole + ADP + H+ + Phosphate  (cytosol)
   Genes: WP_061324784.1

13. Phosphoribosylaminoimidazolecarboxamide formyltransferase, EC 2.1.2.3
   10-Formyltetrahydrofolate + 5-Amino-1-(5-Phospho-D-ribosyl)imidazole-4-carboxamide ⇌ 5-Formamido-1-(5-phospho-D-ribosyl)imidazole-4-carboxamide + 5,6,7,8-Tetrahydrofolate  (cytosol)
   Genes: WP_099050007.1

14. IMP cyclohydrolase, EC 3.5.4.10
   H2O + IMP ⇌ 5-Formamido-1-(5-phospho-D-ribosyl)imidazole-4-carboxamide  (cytosol)
   Genes: WP_099050007.1

15. GAR transformylase-T, EC 2.1.2.-
   ATP + Formate + N1-(5-Phospho-D-ribosyl)glycinamide → ADP + N2-Formyl-N1-(5-phospho-D-ribosyl)glycinamide + H+ + Phosphate  (cytosol)
   Genes: WP_061323145.1

16. Dihydroorotic acid (menaquinone-8)
   (S)-Dihydroorotate + Menaquinone 8 → Menaquinol 8 + Orotate  (cytosol)
   Genes: WP_015671789.1

17. Orotidine-5'-phosphate decarboxylase, EC 4.1.1.23
   H+ + Orotidine 5'-phosphate → CO2 + UMP  (cytosol)
   Genes: WP_061323641.1

18. Phosphoribosylaminoimidazolesuccinocarboxamide synthase, EC 6.3.2.6
   5-amino-1-(5-phospho-D-ribosyl)imidazole-4-carboxylate + L-Aspartate + ATP → (S)-2-[5-Amino-1-(5-phospho-D-ribosyl)imidazole-4-carboxamido]succinate + ADP + H+ + Phosphate  (cytosol)
   Genes: purC [WP_015673334_1]

19. Adenylosuccinate lyase, EC 4.3.2.2
   (S)-2-[5-Amino-1-(5-phospho-D-ribosyl)imidazole-4-carboxamido]succinate ⇌ 5-Amino-1-(5-Phospho-D-ribosyl)imidazole-4-carboxamide + Fumarate  (cytosol)
   Genes: WP_061324255.1

20. Adenylsuccinate lyase, EC 4.3.2.2
   N6-(1,2-Dicarboxyethyl)-AMP ⇌ AMP + Fumarate  (cytosol)
   Genes: WP_061324255.1

21. Adenylosuccinate synthase, EC 6.3.4.4
   L-Aspartate + GTP + IMP → N6-(1,2-Dicarboxyethyl)-AMP + GDP + 2 H+ + Phosphate  (cytosol)
   Genes: I6G83_RS08745 [WP_015344298_1]

22. GMP reductase, EC 1.7.1.7
   GMP + 2 H+ + NADPH → IMP + NADP+ + Ammonium  (cytosol)
   Genes: I6G83_RS10640 [WP_015670931_1]

23. IMP dehydrogenase, EC 1.1.1.205
   H2O + IMP + NAD+ → H+ + NADH + Xanthosine 5'-phosphate  (cytosol)
   Genes: I6G83_RS22730 [WP_054307155_1] or WP_071889284.1

24. GMP synthase, EC 6.3.5.2
   ATP + L-Glutamine + H2O + Xanthosine 5'-phosphate → AMP + L-Glutamate + GMP + 2 H+ + Diphosphate  (cytosol)
   Genes: WP_061322124.1 or WP_061322545.1

Subsystem: Purine and Pyrimidine Biosynthesis